Fatty acid degradation in Tepidanaerobacter acetatoxydans (strain DSM 21804 / JCM 16047 / Re1)
Subsystem of Path2Models BMID000000140521, a genome-scale metabolic model of Tepidanaerobacter acetatoxydans (strain DSM 21804 / JCM 16047 / Re1). It holds 2 reactions and 2 genes.
The model assigns no subsystems; reactions are grouped by the KEGG pathway of their KEGG reaction, so a group may be only a fragment of its pathway. Arrows are two-way because the pipeline did not curate directions.

- H(+) + NADH(2-) + acetoacetyl-CoA(4-) <-> (S)-3-hydroxybutanoyl-CoA(4-) + NAD(+) in the intracellular. (S)-3-Hydroxybutanoyl-CoA:NAD+ oxidoreductase (EC 1.1.1.157, 1.1.1.211, 1.1.1.35), encoded by TepRe1_1952.
- H2O + crotonoyl-CoA(4-) <-> (S)-3-hydroxybutanoyl-CoA(4-) in the intracellular. (S)-3-Hydroxybutanoyl-CoA hydro-lyase (EC 4.2.1.-, 4.2.1.116, 4.2.1.17, 4.2.1.55), encoded by TepRe1_1825.